One subsystem of Path2Models BMID000000141005, a genome-scale metabolic model of Pseudoxanthomonas spadix (strain BD-a59): 2 reactions and 1 gene.
The model assigns no subsystems; reactions are grouped by the KEGG pathway of their KEGG reaction, so a group may be only a fragment of its pathway. Arrows are two-way because the pipeline did not curate directions.

1. 3alpha,7alpha-dihydroxy-5beta-cholestanoyl-CoA 25-epimerase, EC 5.1.99.4
   (25R)-3alpha,7alpha-dihydroxy-5beta-cholestan-26-oyl-CoA(4-) <=> (25S)-3α,7α-dihydroxy-5β-cholestanoyl-CoA  (intracellular)
   Genes: DSC_09185
   KEGG R08739

2. 3alpha,7alpha,12alpha-trihydroxy-5beta-cholestan-26-oyl-CoA 25-epimerase, EC 5.1.99.4
   (25R)-3alpha,7alpha,12alpha-trihydroxy-5beta-cholestan-26-oyl-CoA(4-) <=> (25S)-3α,7α,12α-trihydroxy-5β-cholestanoyl-CoA  (intracellular)
   Genes: DSC_09185
   KEGG R08734

Subsystem: Primary bile acid biosynthesis